Others in Photorhabdus luminescens NBAII H75HRPL105
Subsystem of AGORA2 Photorhabdus luminescens NBAII H75HRPL105, a genome-scale metabolic model of Photorhabdus luminescens NBAII H75HRPL105, version 2.01. It holds 3 reactions and 3 genes.
Reactions are grouped by the subsystem they have in other AGORA2 strains.

- NG,NG-Dimethyl-L-arginine + H2O ⇌ L-citrulline + Dimethylamine in the cytoplasm. NG,NG-Dimethyl-L-arginine dimethylamidohydrolase (EC 3.5.3.18), encoded by X537_RS14085.
- NADP+ + Protein dithiol ⇌ H+ + NADPH + Protein disulfide in the cytoplasm. NADPH protein-disulfide oxidoreductase, encoded by X537_RS17475.
- H2O + Peptide-L-methionine + Oxidized thioredoxin ⇌ Peptide-L-methionine (R)-S-oxide + Reduced thioredoxin in the cytoplasm. Peptide-methionine thioredoxin-disulfide S-oxidoreductase, encoded by X537_RS19600.